Valine, leucine and isoleucine degradation in Cellulosilyticum lentocellum DSM 5427
Subsystem of KBase model GCF_000178835.2, a genome-scale metabolic model of Cellulosilyticum lentocellum DSM 5427. It holds 3 reactions and 1 gene.
The model file names no subsystems; reactions are grouped by the subsystem or pathway that their identifiers have in BiGG, VMH, KEGG or MetaCyc, so a group may be only a fragment of its pathway.

1. L-Isoleucine:2-oxoglutarate aminotransferase, EC 2.6.1.42
   2-Oxoglutarate + L-Isoleucine <-> L-Glutamate + 3MOP  (cytosol)
   Genes: CLOLE_RS14220

2. L-Valine:2-oxoglutarate aminotransferase, EC 2.6.1.42, 2.6.1.6
   2-Oxoglutarate + L-Valine <-> L-Glutamate + 3-Methyl-2-oxobutanoate  (cytosol)
   Genes: CLOLE_RS14220

3. L-Leucine:2-oxoglutarate aminotransferase, EC 2.6.1.42, 2.6.1.6, 2.6.1.67
   2-Oxoglutarate + L-Leucine <-> L-Glutamate + 4MOP  (cytosol)
   Genes: CLOLE_RS14220